# Nucleotide metabolism - Archaeoglobus sulfaticallidus
KEGG pathway ast01232
Organism: Archaeoglobus sulfaticallidus (Prokaryotes > Archaea > Methanobacteriota > Archaeoglobus)
Derived from the reference map by orthology, which does not show that the pathway is active here.
Class: Pathway map

Pyrimidine ribonucleotide biosynthesis, UMP => UDP/UTP,CDP/CTP (module M00052, complete in this genome)
(1) UMP <=> UDP. ATP + UMP <=> ADP + UDP (R00158, EC 2.7.4.22). Catalysed by uridylate kinase: Asulf_01067.
(2) UDP <=> UTP. ATP + UDP <=> ADP + UTP (R00156, EC 2.7.4.6). Catalysed by nucleoside-diphosphate kinase: Asulf_02259.
(3) UTP => CTP. ATP + UTP + Ammonia <=> ADP + Orthophosphate + CTP (R00571, EC 6.3.4.2). Catalysed by CTP synthase: Asulf_00795. Alternatively: ATP + UTP + L-Glutamine + H2O <=> ADP + Orthophosphate + CTP + L-Glutamate (R00573, EC 6.3.4.2). Catalysed by CTP synthase: Asulf_00795.
(4) CTP <=> CDP. ATP + CDP <=> ADP + CTP (R00570, EC 2.7.4.6). Catalysed by nucleoside-diphosphate kinase: Asulf_02259.

Adenine ribonucleotide biosynthesis, IMP => ADP,ATP (module M00049, complete in this genome)
(1) IMP => N6-(1,2-Dicarboxyethyl)-AMP. GTP + IMP + L-Aspartate <=> GDP + Orthophosphate + N6-(1,2-Dicarboxyethyl)-AMP (R01135, EC 6.3.4.4). Catalysed by adenylosuccinate synthase: Asulf_00940.
(2) N6-(1,2-Dicarboxyethyl)-AMP => AMP. N6-(1,2-Dicarboxyethyl)-AMP <=> Fumarate + AMP (R01083, EC 4.3.2.2). Catalysed by adenylosuccinate lyase: Asulf_00493.
(3) AMP <=> ADP. ATP + AMP <=> 2 ADP (R00127, EC 2.7.4.3). Catalysed by adenylate kinase: Asulf_00712; adenylate kinase: Asulf_02274.
(4) ADP <=> ATP. ATP + NDP <=> ADP + Nucleoside triphosphate (R00331, EC 2.7.4.6). Catalysed by nucleoside-diphosphate kinase: Asulf_02259.

Deoxyribonucleotide biosynthesis, ADP/GDP/CDP/UDP => dATP/dGTP/dCTP/dUTP (module M00053, partly present)
(1) ADP => dADP. dADP + Thioredoxin disulfide + H2O <=> Thioredoxin + ADP (R02017, EC 1.17.4.1). Catalysed by ribonucleoside-diphosphate reductase alpha chain: Asulf_01650.
(2) dADP <=> dATP. ATP + dADP <=> ADP + dATP (R01137, EC 2.7.4.6). Catalysed by nucleoside-diphosphate kinase: Asulf_02259.
(3) New starting compound: GDP => dGDP. dGDP + Thioredoxin disulfide + H2O <=> GDP + Thioredoxin (R02019, EC 1.17.4.1). Catalysed by ribonucleoside-diphosphate reductase alpha chain: Asulf_01650.
(4) dGDP <=> dGTP. ATP + dGDP <=> ADP + dGTP (R01857, EC 2.7.4.6). Catalysed by nucleoside-diphosphate kinase: Asulf_02259.
(5) New starting compound: CDP => dCDP. dCDP + Thioredoxin disulfide + H2O <=> Thioredoxin + CDP (R02024, EC 1.17.4.1). Catalysed by ribonucleoside-diphosphate reductase alpha chain: Asulf_01650.
(6) dCDP <=> dCTP. ATP + dCDP <=> ADP + dCTP (R02326, EC 2.7.4.6). Catalysed by nucleoside-diphosphate kinase: Asulf_02259.
(7) New starting compound: UDP <=> dUDP. dUDP + Thioredoxin disulfide + H2O <=> Thioredoxin + UDP (R02018, EC 1.17.4.1). Catalysed by ribonucleoside-diphosphate reductase alpha chain: Asulf_01650.
(8) dUDP <=> dUTP. ATP + dUDP <=> ADP + dUTP (R02331, EC 2.7.4.6). Catalysed by nucleoside-diphosphate kinase: Asulf_02259.

Pyrimidine deoxyribonucleotide biosynthesis, UDP => dTTP (module M00938, partly present)
(1) UDP <=> dUDP. Reaction R02018 (Asulf_01650), as in step 7 of module M00053.
(2) dUDP <=> dUTP. Reaction R02331 (Asulf_02259), as in step 8 of module M00053.
(3) dUTP => dUMP. dUTP + H2O <=> dUMP + Diphosphate (R02100, EC 3.6.1.23). Catalysed by dUTP diphosphatase: Asulf_01022.
(4) dUMP => dTMP. dUMP + 5,10-Methylenetetrahydrofolate <=> Dihydrofolate + dTMP (R02101, EC 2.1.1.45). Catalysed by thymidylate synthase: Asulf_02132.
(5) dTMP => dTDP. ATP + dTMP <=> ADP + dTDP (R02094, EC 2.7.4.9). Catalysed by dTMP kinase: Asulf_00227.
(6) dTDP <=> dTTP. ATP + dTDP <=> ADP + dTTP (R02093, EC 2.7.4.6). Catalysed by nucleoside-diphosphate kinase: Asulf_02259.

Guanine ribonucleotide biosynthesis, IMP => GDP,GTP (module M00050, partly present)
(1) IMP => Xanthosine 5'-phosphate. Reaction R01130. No gene is listed for this step.
(2) Xanthosine 5'-phosphate => GMP. ATP + Xanthosine 5'-phosphate + Ammonia <=> AMP + Diphosphate + GMP (R01230, EC 6.3.5.2). Catalysed by GMP synthase (glutamine-hydrolysing): Asulf_00794, Asulf_00858. Alternatively: ATP + Xanthosine 5'-phosphate + L-Glutamine + H2O <=> AMP + Diphosphate + GMP + L-Glutamate (R01231, EC 6.3.5.2). Catalysed by GMP synthase (glutamine-hydrolysing): Asulf_00794, Asulf_00858.
(3) GMP <=> GDP. Reaction R00332. No gene is listed for this step.
(4) GDP <=> GTP. ATP + GDP <=> ADP + GTP (R00330, EC 2.7.4.6). Catalysed by nucleoside-diphosphate kinase: Asulf_02259.

Further reactions
  IMP => Inosine. IMP + H2O <=> Inosine + Orthophosphate (R01126, EC 3.1.3.-). Catalysed by GMP/IMP 5'-nucleotidase: Asulf_02223.
  GMP => Guanosine. GMP + H2O <=> Guanosine + Orthophosphate (R01227, EC 3.1.3.-). Catalysed by GMP/IMP 5'-nucleotidase: Asulf_02223.
  AMP => Adenine. AMP + Orthophosphate <=> Adenine + D-Ribose 1,5-bisphosphate (R10836, EC 2.4.2.57). Catalysed by AMP phosphorylase: Asulf_01770, Asulf_01771.
  Uracil => UMP. UMP + Diphosphate <=> Uracil + 5-Phospho-alpha-D-ribose 1-diphosphate (R00966, EC 2.4.2.9). Catalysed by uracil phosphoribosyltransferase: Asulf_00144.
  UMP => Uracil. UMP + Orthophosphate <=> Uracil + D-Ribose 1,5-bisphosphate (R10838, EC 2.4.2.57). Catalysed by AMP phosphorylase: Asulf_01770, Asulf_01771.
  CMP <=> CDP. ATP + CMP <=> ADP + CDP (R00512, EC 2.7.4.25). Catalysed by CMP/dCMP kinase: Asulf_00103.
  CMP => Cytosine. CMP + Orthophosphate <=> Cytosine + D-Ribose 1,5-bisphosphate (R10837, EC 2.4.2.57). Catalysed by AMP phosphorylase: Asulf_01770, Asulf_01771.
  dCMP => dUMP. dCMP + H2O <=> dUMP + Ammonia (R01663, EC 3.5.4.12). Catalysed by dCMP deaminase: Asulf_00285.
  dUMP => dUDP. ATP + dUMP <=> ADP + dUDP (R02098, EC 2.7.4.9). Catalysed by dTMP kinase: Asulf_00227.
  dCMP <=> dCDP. ATP + dCMP <=> ADP + dCDP (R01665, EC 2.7.4.25). Catalysed by CMP/dCMP kinase: Asulf_00103.
  ATP => ADP. ATP + H2O <=> ADP + Orthophosphate (R00086, EC 3.6.1.15). Catalysed by nucleoside-triphosphatase: Asulf_01285.
  XTP => Xanthosine 5'-phosphate. XTP + H2O <=> Xanthosine 5'-phosphate + Diphosphate (R02720, EC 3.6.1.66). Catalysed by XTP/dITP diphosphohydrolase: Asulf_01092.
  dIDP <=> dITP. ATP + dIDP <=> ADP + dITP (R03530, EC 2.7.4.6). Catalysed by nucleoside-diphosphate kinase: Asulf_02259.
  dITP => 2'-Deoxyinosine 5'-phosphate. dITP + H2O <=> 2'-Deoxyinosine 5'-phosphate + Diphosphate (R03531, EC 3.6.1.66). Catalysed by XTP/dITP diphosphohydrolase: Asulf_01092.
  XTP => XDP. XTP + H2O <=> XDP + Orthophosphate (R12589, EC 3.6.1.73). Catalysed by inosine/xanthosine triphosphatase: Asulf_00098.
  ITP => IDP. ITP + H2O <=> IDP + Orthophosphate (R00719, EC 3.6.1.73). Catalysed by inosine/xanthosine triphosphatase: Asulf_00098.
  IDP <=> ITP. ATP + IDP <=> ADP + ITP (R00722, EC 2.7.4.6). Catalysed by nucleoside-diphosphate kinase: Asulf_02259.
  dAMP <=> dADP. ATP + dAMP <=> ADP + dADP (R01547, EC 2.7.4.3). Catalysed by adenylate kinase: Asulf_00712; adenylate kinase: Asulf_02274.

Modules complete in this genome
  Adenine ribonucleotide biosynthesis, IMP => ADP,ATP (M00049)
  Pyrimidine ribonucleotide biosynthesis, UMP => UDP/UTP,CDP/CTP (M00052)
